Naphthalene degradation in Lentilactobacillus kefiri DSM 20587 = JCM 5818
Subsystem of Lactobacillus kefiri DSM 20587 = JCM 5818 (Tjmoutinho/Lactobacillus), a genome-scale metabolic model of Lentilactobacillus kefiri DSM 20587 = JCM 5818. It holds 7 reactions and 9 genes.
The model file names no subsystems; reactions are grouped by the subsystem or pathway that their identifiers have in BiGG, VMH, KEGG or MetaCyc, so a group may be only a fragment of its pathway.

reaction | equation | compartment | EC | gene rule | PMID
rxn04723_c: rxn04723 | H2O + NAD + 3-Methylsalicylaldehyde <-> NADH + 2 H+ + 3-Methylsalicylate | cytosol | 1.2.1.- | 1423764_._4_._peg_._227 | -
rxn04736_c: (2-naphthyl)methanol:NAD+ oxidoreductase | NAD + (2-Naphthyl)methanol <-> NADH + H+ + 2-Naphthaldehyde | cytosol | 1.1.1.1 | 1423764_._4_._peg_._1495 or 1423764_._4_._peg_._1496 or 1423764_._4_._peg_._1874 or 1423764_._4_._peg_._1875 or 1423764_._4_._peg_._3176 or 1423764_._4_._peg_._3459 or 1423764_._4_._peg_._847 or 1423764_._4_._peg_._848 | -
rxn04737_c: rxn04737 | H2O + NAD + 2-Naphthaldehyde <-> NADH + 2 H+ + 2-Naphthoic acid | cytosol | 1.2.1.- | 1423764_._4_._peg_._227 | -
rxn02107_c: salicylaldehyde:NAD+ oxidoreductase | H2O + NAD + Salicylaldehyde <-> NADH + 2 H+ + SALC | cytosol | 1.2.1.-, 1.2.1.65 | 1423764_._4_._peg_._227 | -
rxn04726_c: 1-hydroxymethylnaphthalene:NAD+ oxidoreductase | NAD + 1-Naphthalenemethanol <-> NADH + H+ + 1-Naphthaldehyde | cytosol | 1.1.1.1 | 1423764_._4_._peg_._1495 or 1423764_._4_._peg_._1496 or 1423764_._4_._peg_._1874 or 1423764_._4_._peg_._1875 or 1423764_._4_._peg_._3176 or 1423764_._4_._peg_._3459 or 1423764_._4_._peg_._847 or 1423764_._4_._peg_._848 | -
rxn04727_c: rxn04727 | H2O + NAD + 1-Naphthaldehyde <-> NADH + 2 H+ + 1-Naphthoic acid | cytosol | 1.2.1.- | 1423764_._4_._peg_._227 | -
rxn04744_c: rxn04744 | H2O + NAD + 4-Hydroxymethylsalicylaldehyde <-> NADH + 2 H+ + 4-Hydroxymethylsalicylate | cytosol | 1.2.1.- | 1423764_._4_._peg_._227 | -